AGORA2 Escherichia coli E101: Pyrimidine catabolism
Organism: Escherichia coli E101
16 reactions and 18 genes.

reaction | equation | compartment | EC | gene rule | PMID
2DOHMC5DPT: ATP:2-deoxy-5-hydroxymethylcytidine-5-diphosphate phosphotransferase | 2-Deoxy-5-hydroxymethylcytidine-5-diphosphate + ATP <-> 2-Deoxy-5-hydroxymethylcytidine-5-triphosphate + ADP | cytosol | - | WP_000963837.1 | -
CSND: Cytosine Deaminase | cytosine + H2O + H+ -> Ammonium + uracil | cytosol | 3.5.4.1 | WP_001299008.1 or ESOG_RS09625 | -
PYNP2r: Pyrimidine-Nucleoside Phosphorylase (Uracil) | phosphate + Uridine <-> alpha-D-Ribose 1-phosphate + uracil | cytosol | 2.4.2.2, 2.4.2.3 | ESOG_RS04705 or WP_000045180.1 | -
DCTPAH: dCTP aminohydrolase (dUMP-forming) | dCTP + 2 H2O -> dUMP + Ammonium + Diphosphate | cytosol | - | WP_000553555.1 or ESOG_RS15385 | -
NTD1: 5-Nucleotidase (dUMP) | dUMP + H2O -> Deoxyuridine + phosphate | cytosol | 3.1.3.5, 3.1.3.89 | ESOG_RS10295 or ESOG_RS06065 | -
DHPM1: Dihydropyrimidinase (5, 6-Dihydrouracil) | 5,6-dihydrouracil + H2O -> N-carbamoyl-beta-alaninate + H+ | cytosol | 3.5.2.2 | ESOG_RS22685 | -
DHPM2: Dihydropyrimidinase (Dihydrothymine) | 5,6-dihydrothymine + H2O -> 3-Ureidoisobutyrate + H+ | cytosol | 3.5.2.2 | ESOG_RS22685 | -
DUTPDP: DUTP Diphosphatase | dUTP + H2O -> dUMP + H+ + Diphosphate | cytosol | 3.6.1.-, 3.6.1.23, 3.6.1.9 | (ESOG_RS05175 or WP_000976070.1) or (WP_001281927.1 or ESOG_RS17695 or WP_001301859.1) | -
MCSNAH1r: 5-Methylcytosine aminohydrolase | 5-Methylcytosine + H2O + H+ -> Ammonium + Thymine | cytosol | 3.5.4.1 | ESOG_RS09625 or WP_001299008.1 | -
TMDPP: Thymidine Phosphorylase | phosphate + Thymidine <-> 2-Deoxy-D-ribose 1-phosphate + Thymine | cytosol | 2.4.2.2, 2.4.2.4 | ESOG_RS23755 or WP_000477806.1 | -
NTD2: 5-Nucleotidase (UMP) | H2O + UMP -> phosphate + Uridine | cytosol | 3.1.3.5 | ESOG_RS10295 | -
NTD3: 5-Nucleotidase (dCMP) | dCMP + H2O -> Deoxycytidine + phosphate | cytosol | 3.1.3.5, 3.1.3.89 | ESOG_RS10295 | -
DCYTD: Deoxycytidine Deaminase | Deoxycytidine + H2O + H+ -> Deoxyuridine + Ammonium | cytosol | 3.5.4.5 | (ESOG_RS15385 or WP_000553555.1) or ESOG_RS09335 | -
NTD4: 5-Nucleotidase (CMP) | CMP + H2O -> Cytidine + phosphate | cytosol | 3.1.3.5, 3.1.3.91 | ESOG_RS10295 | -
CYTD: Cytidine Deaminase | Cytidine + H2O + H+ -> Ammonium + Uridine | cytosol | 3.5.4.5 | (ESOG_RS15385 or WP_000553555.1) or ESOG_RS09335 | -
NTD5: 5-Nucleotidase (dTMP) | dTMP + H2O -> phosphate + Thymidine | cytosol | 3.1.3.35, 3.1.3.5, 3.1.3.89 | ESOG_RS10295 | -

Genes: WP_000963837.1, WP_001299008.1, ESOG_RS09625, ESOG_RS15385, WP_000553555.1, ESOG_RS09335, ESOG_RS22685, ESOG_RS05175, WP_000976070.1, WP_001281927.1, ESOG_RS17695, WP_001301859.1, ESOG_RS10295, ESOG_RS06065, ESOG_RS04705, WP_000045180.1, ESOG_RS23755, WP_000477806.1